Fatty acid oxidation in Bacteroides vulgatus ERR1022358
Subsystem of AGORA2 Bacteroides vulgatus ERR1022358, a genome-scale metabolic model of Bacteroides vulgatus ERR1022358, version 2.01. It holds 3 reactions and 7 genes.

1. Acetyl Coenzyme A Carboxylase, EC 6.4.1.2
   Acetyl-CoA + ATP + Bicarbonate -> ADP + H+ + Malonyl-CoA + phosphate  (cytosol)
   Genes: ERR1022358.contigs.RAST.CDS.2085 or ERR1022358.contigs.RAST.CDS.4019

2. Malonyl Coenzyme A-Acp Transacylase, EC 2.3.1.85
   acyl carrier protein + Malonyl-CoA <-> CoA + Malonyl-[acyl-carrier protein]  (cytosol)
   Genes: ERR1022358.contigs.RAST.CDS.1330

3. Acetyl Coenzyme A Acp Transacylase, EC 2.3.1.38
   acyl carrier protein + Acetyl-CoA <-> Acetyl-ACP + CoA  (cytosol)
   Genes: (ERR1022358.contigs.RAST.CDS.4314 or ERR1022358.contigs.RAST.CDS.4347 or ERR1022358.contigs.RAST.CDS.4345) and ERR1022358.contigs.RAST.CDS.1644

Genes: ERR1022358.contigs.RAST.CDS.2085, ERR1022358.contigs.RAST.CDS.4019, ERR1022358.contigs.RAST.CDS.4314, ERR1022358.contigs.RAST.CDS.4347, ERR1022358.contigs.RAST.CDS.4345, ERR1022358.contigs.RAST.CDS.1644, ERR1022358.contigs.RAST.CDS.1330